One subsystem of Clostridium_paraputrificum (ChildrenGutMicrobialGEMs), a genome-scale metabolic model of Clostridium paraputrificum: 23 reactions.

1. (3R)-3-Hydroxybutanoyl-[acyl-carrier-protein] hydro-lyase, EC 2.3.1.85
   D-3-Hydroxyhexanoyl-[acp] ⇌ H2O + (2E)-Hexenoyl-[acp]  (cytosol)
   KEGG R04954

2. (3R)-3-Hydroxyoctanoyl-[acyl-carrier-protein]:NADP+ oxidoreductase, EC 1.1.1.100
   NADP + (R)-3-Hydroxyoctanoyl-[acyl-carrier protein] ⇌ H+ + NADPH + 3-oxooctanoyl-acp  (cytosol)
   KEGG R04536

3. (3R)-3-Hydroxypalmitoyl-[acyl-carrier-protein] hydro-lyase, EC 2.3.1.85
   HMA ⇌ H2O + (2E)-Tetradecenoyl-[acp]  (cytosol)
   KEGG R04568

4. (3R)-3-Hydroxybutanoyl-[acyl-carrier-protein] hydro-lyase, EC 2.3.1.85
   (R)-3-Hydroxyoctanoyl-[acyl-carrier protein] ⇌ H2O + (2E)-Octenoyl-[acp]  (cytosol)
   KEGG R04537

5. (3R)-3-Hydroxytetradecanoyl-[acyl-carrier-protein]:NADP+, EC 1.1.1.100
   NADP + HMA ⇌ H+ + NADPH + 3-oxotetradecanoyl-acp  (cytosol)
   KEGG R04566

6. (3R)-3-Hydroxyhexanoyl-[acyl-carrier-protein]:NADP+ oxidoreductase, EC 1.1.1.100
   NADP + D-3-Hydroxyhexanoyl-[acp] ⇌ H+ + NADPH + 3-Oxohexanoyl-[acp]  (cytosol)
   KEGG R04953

7. (3R)-3-Hydroxybutanoyl-[acyl-carrier-protein] hydro-lyase, EC 4.2.1.58
   (R)-3-Hydroxybutanoyl-[acyl-carrier protein] ⇌ H2O + But-2-enoyl-[acyl-carrier protein]  (cytosol)
   KEGG R04428

8. (3R)-3-Hydroxydodecanoyl-[acyl-carrier-protein]:NADP+ oxidoreductase, EC 1.1.1.100
   NADP + D-3-Hydroxydodecanoyl-[acp] ⇌ H+ + NADPH + 3-oxododecanoyl-acp  (cytosol)
   KEGG R04964

9. (3R)-3-Hydroxypalmitoyl-[acyl-carrier-protein]:NADP+ oxidoreductase, EC 1.1.1.100
   NADP + R-3-hydroxypalmitoyl-acyl-carrierprotein- ⇌ H+ + NADPH + 3-oxohexadecanoyl-acp  (cytosol)
   KEGG R04543

10. (3R)-3-Hydroxybutanoyl-[acyl-carrier-protein] hydro-lyase, EC 2.3.1.85
   (R)-3-Hydroxydecanoyl-[acyl-carrier protein] ⇌ H2O + (2E)-Decenoyl-[acp]  (cytosol)
   KEGG R04535

11. (3R)-3-Hydroxybutanoyl-[acyl-carrier protein]:NADP+ oxidoreductase, EC 1.1.1.100
   NADP + (R)-3-Hydroxybutanoyl-[acyl-carrier protein] ⇌ H+ + NADPH + Acetoacetyl-ACP  (cytosol)
   KEGG R04533

12. (3R)-3-Hydroxydecanoyl-[acyl-carrier-protein]:NADP+ oxidoreductase, EC 1.1.1.100
   NADP + (R)-3-Hydroxydecanoyl-[acyl-carrier protein] ⇌ H+ + NADPH + 3-oxodecanoyl-acp  (cytosol)
   KEGG R04534

13. (3R)-3-Hydroxypalmitoyl-[acyl-carrier-protein] hydro-lyase, EC 2.3.1.85
   R-3-hydroxypalmitoyl-acyl-carrierprotein- ⇌ H2O + (2E)-Hexadecenoyl-[acp]  (cytosol)
   KEGG R04544

14. (3R)-3-Hydroxybutanoyl-[acyl-carrier-protein] hydro-lyase, EC 2.3.1.85
   D-3-Hydroxydodecanoyl-[acp] ⇌ H2O + (2E)-Dodecenoyl-[acp]  (cytosol)
   KEGG R04965

15. butyryl-[acyl-carrier protein]:malonyl-[acyl-carrier-protein], EC 2.3.1.179
   H+ + Malonyl-acyl-carrierprotein- + Butyryl-ACP → ACP + CO2 + 3-Oxohexanoyl-[acp]  (cytosol)
   KEGG R04952

16. malonyl-ACP:[acyl-carrier-protein] transferase, EC 2.3.1.0
   ACP + Malonyl-CoA ⇌ CoA + Malonyl-acyl-carrierprotein-  (cytosol)
   KEGG R01626

17. hexanoyl-[acyl-carrier protein]:malonyl-[acyl-carrier-protein], EC 2.3.1.179
   H+ + Malonyl-acyl-carrierprotein- + Hexanoyl-ACP → ACP + CO2 + 3-oxooctanoyl-acp  (cytosol)
   KEGG R04957

18. acetyl-CoA:[acyl-carrier-protein] S-acetyltransferase, EC 2.3.1.179
   Acetyl-CoA + ACP ⇌ CoA + Acetyl-ACP  (cytosol)
   KEGG R01624

19. Acyl-[acyl-carrier-protein]:malonyl-[acyl-carrier-protein], EC 2.3.1.179
   H+ + Malonyl-acyl-carrierprotein- + Acetyl-ACP → ACP + CO2 + Acetoacetyl-ACP  (cytosol)
   KEGG R04355

20. dodecanoyl-[acyl-carrier-protein]:malonyl-[acyl-carrier-protein], EC 2.3.1.179
   H+ + Malonyl-acyl-carrierprotein- + Dodecanoyl-ACP → ACP + CO2 + 3-oxotetradecanoyl-acp  (cytosol)
   KEGG R04726

21. Decanoyl-[acyl-carrier protein]:malonyl-[acyl-carrier-protein], EC 2.3.1.179
   H+ + Malonyl-acyl-carrierprotein- + Decanoyl-ACP → ACP + CO2 + 3-oxododecanoyl-acp  (cytosol)
   KEGG R04963

22. Tetradecanoyl-[acyl-carrier protein]:malonyl-[acyl-carrier-protein], EC 2.3.1.179
   H+ + Malonyl-acyl-carrierprotein- + Myristoyl-ACP → ACP + CO2 + 3-oxohexadecanoyl-acp  (cytosol)
   KEGG R04968

23. Octanoyl-[acyl-carrier protein]:malonyl-[acyl-carrier-protein], EC 2.3.1.179
   H+ + Malonyl-acyl-carrierprotein- + Octanoyl-ACP → ACP + CO2 + 3-oxodecanoyl-acp  (cytosol)
   KEGG R04960

Subsystem: Fatty acid biosynthesis